SRR9205716.asm1 (Gibbons-Lab/2021_microbiome_course_data): Redox Metabolism
Organism: an organism or community that the file does not name
7 reactions and 9 genes.
The model file names no subsystems; reactions are grouped by the subsystem or pathway that their identifiers have in BiGG, VMH, KEGG or MetaCyc, so a group may be only a fragment of its pathway.

1. Aldehyde dehydrogenase  formaldehyde  NAD (ALDD1), EC 1.2.1.46
   Formaldehyde + H2O + NAD+ -> Formate + 2 H+ + NADH  (cytosol)
   Genes: k141_31_89 or k141_99_213 or (k141_31_89 and k141_31_90)

2. CYTBD2
   2 H+ [cytosol] + Menaquinol 8 [cytosol] + 0.5 O2 [cytosol] -> H2O [cytosol] + 2 H+ [extracellular space] + Menaquinone 8 [cytosol]
   Genes: k141_102_35

3. MYCTR
   2 Mycothiol (reduced) + NADP+ <-> H+ + Mycothiol (oxidized - dimer) + NADPH  (cytosol)
   Genes: k141_22_57

4. MYCTR2
   Oxidized glutathione + 2 Mycothiol (reduced) -> 2 Reduced glutathione + Mycothiol (oxidized - dimer)  (cytosol)
   Genes: k141_22_57

5. Nitronate Monooxygenase (NMO)
   Ethanolamine + Reduced FMN + O2 -> Acetaldehyde + FMN C17H19N4O9P + Nitrite + 6 H+  (cytosol)
   Genes: k141_13_457 or k141_30_15

6. CMCBTFL
   Carboxymycobactin T (R=8 carbon, final carbon is carboxyl group) [cytosol] + Iron (Fe3+) [extracellular space] -> Iron(III) chelated carboxymycobactin T (R=8 carbon, final carbon is carboxyl group) [cytosol]
   Genes: k141_79_60 and k141_79_61

7. CMCBTFU
   Iron(III) chelated carboxymycobactin T (R=8 carbon, final carbon is carboxyl group) -> Carboxymycobactin T (R=8 carbon, final carbon is carboxyl group) + Iron (Fe3+) + H+  (cytosol)
   Genes: k141_79_60 and k141_79_61

Genes: k141_31_89, k141_99_213, k141_31_90, k141_79_60, k141_79_61, k141_102_35, k141_22_57, k141_13_457, k141_30_15